One subsystem of SRR9222002.asm1 (Gibbons-Lab/2021_microbiome_course_data), a genome-scale metabolic model of an organism or community that the file does not name: 6 reactions and 5 genes.
The model file names no subsystems; reactions are grouped by the subsystem or pathway that their identifiers have in BiGG, VMH, KEGG or MetaCyc, so a group may be only a fragment of its pathway.

1. Dihydrodipicolinate reductase (NADH) reversible, EC 1.3.1.26
   2,3-Dihydrodipicolinate + H+ + NADH -> NAD+ + 2,3,4,5-Tetrahydrodipicolinate  (cytosol)
   Genes: k141_97_151

2. L-2,3,4,5-tetrahydrodipicolinate N2-acetyltransferase, EC 2.3.1.-, 2.3.1.89
   Acetyl-CoA + H2O + 2,3,4,5-Tetrahydrodipicolinate <-> CoA + N-Acetyl-L-2-amino-6-oxopimelate  (cytosol)
   Genes: k141_52_48 or k141_75_33

3. E N-acetyl-L,L-diaminopimelate aminotransferase, EC 2.6.1.-
   L-Glutamate + N-Acetyl-L-2-amino-6-oxopimelate <-> 2-Oxoglutarate + N6-Acetyl-LL-2,6-diaminoheptanedioate  (cytosol)
   Genes: k141_52_85

4. AACT
   Acetyl-CoA + 2-Oxoglutarate + H2O + 2 H+ <-> CoA + 2 Hydroxybutane 1 2 4 tricarboxylate C7H7O7  (cytosol)
   Genes: k141_33_3

5. HCITI
   2 Hydroxybutane 1 2 4 tricarboxylate C7H7O7 <-> Homoisocitrate C7H7O7  (cytosol)

6. HICITD
   Homoisocitrate C7H7O7 + NAD+ <-> 2 Oxoadipate + CO2 + 3 H+ + NADH  (cytosol)
   Genes: k141_33_3

Subsystem: Lysine biosynthesis